Pathway: Nucleotide metabolism - Streptococcus mutans LJ23 (serotype k)
KEGG pathway smj01232
Organism: Streptococcus mutans LJ23 (serotype k) (Prokaryotes > Bacteria > Bacilli > Streptococcus)
Projected from a reference pathway through KEGG orthologs, so not all of it need apply to this organism.
Class: Pathway map

[Guanine ribonucleotide biosynthesis, IMP => GDP,GTP (module M00050, partly present)]
Step 1: IMP => Xanthosine 5'-phosphate. IMP + NAD+ + H2O <=> Xanthosine 5'-phosphate + NADH + H+ (R01130, EC 1.1.1.205). Catalysed by IMP dehydrogenase: guaB (SMULJ23_1914).
Step 2: Xanthosine 5'-phosphate => GMP. ATP + Xanthosine 5'-phosphate + Ammonia <=> AMP + Diphosphate + GMP (R01230, EC 6.3.5.2). Catalysed by GMP synthase (glutamine-hydrolysing): gat (SMULJ23_0825), guaA (SMULJ23_0969). Alternatively: ATP + Xanthosine 5'-phosphate + L-Glutamine + H2O <=> AMP + Diphosphate + GMP + L-Glutamate (R01231, EC 6.3.5.2). Catalysed by GMP synthase (glutamine-hydrolysing): gat, guaA.
Step 3: GMP <=> GDP. ATP + GMP <=> ADP + GDP (R00332, EC 2.7.4.8). Catalysed by guanylate kinase: gmk (SMULJ23_1512).
Step 4: GDP <=> GTP. Reaction R00330. No gene is listed for this step.

[Deoxyribonucleotide biosynthesis, ADP/GDP/CDP/UDP => dATP/dGTP/dCTP/dUTP (module M00053, partly present)]
Step 1: ADP => dADP. dADP + Thioredoxin disulfide + H2O <=> Thioredoxin + ADP (R02017, EC 1.17.4.1). Catalysed by ribonucleoside-diphosphate reductase alpha chain: nrdE2 (SMULJ23_1324); ribonucleoside-diphosphate reductase beta chain: nrdG (SMULJ23_1325).
Step 2: dADP <=> dATP. Reaction R01137. No gene is listed for this step.
Step 3: New starting compound: GDP => dGDP. dGDP + Thioredoxin disulfide + H2O <=> GDP + Thioredoxin (R02019, EC 1.17.4.1). Catalysed by ribonucleoside-diphosphate reductase alpha chain: nrdE2; ribonucleoside-diphosphate reductase beta chain: nrdG.
Step 4: dGDP <=> dGTP. Reaction R01857. No gene is listed for this step.
Step 5: New starting compound: CDP => dCDP. dCDP + Thioredoxin disulfide + H2O <=> Thioredoxin + CDP (R02024, EC 1.17.4.1). Catalysed by ribonucleoside-diphosphate reductase alpha chain: nrdE2; ribonucleoside-diphosphate reductase beta chain: nrdG.
Step 6: dCDP <=> dCTP. Reaction R02326. No gene is listed for this step.
Step 7: New starting compound: UDP <=> dUDP. dUDP + Thioredoxin disulfide + H2O <=> Thioredoxin + UDP (R02018, EC 1.17.4.1). Catalysed by ribonucleoside-diphosphate reductase alpha chain: nrdE2; ribonucleoside-diphosphate reductase beta chain: nrdG.
Step 8: dUDP <=> dUTP. Reaction R02331. No gene is listed for this step.

[Pyrimidine deoxyribonucleotide biosynthesis, UDP => dTTP (module M00938, partly present)]
Step 1: UDP <=> dUDP. Reaction R02018 (nrdE2, nrdG), as in step 7 of module M00053.
Step 2: dUDP <=> dUTP. Reaction R02331. No gene is listed for this step.
Step 3: dUTP => dUMP. dUTP + H2O <=> dUMP + Diphosphate (R02100, EC 3.6.1.23). Catalysed by dUTP diphosphatase: dut (SMULJ23_1646).
Step 4: dUMP => dTMP. dUMP + 5,10-Methylenetetrahydrofolate <=> Dihydrofolate + dTMP (R02101, EC 2.1.1.45). Catalysed by thymidylate synthase: thyA (SMULJ23_1081).
Step 5: dTMP => dTDP. ATP + dTMP <=> ADP + dTDP (R02094, EC 2.7.4.9). Catalysed by dTMP kinase: kthY (SMULJ23_0470).
Step 6: dTDP <=> dTTP. Reaction R02093. No gene is listed for this step.

[Adenine ribonucleotide biosynthesis, IMP => ADP,ATP (module M00049, partly present)]
Step 1: IMP => N6-(1,2-Dicarboxyethyl)-AMP. GTP + IMP + L-Aspartate <=> GDP + Orthophosphate + N6-(1,2-Dicarboxyethyl)-AMP (R01135, EC 6.3.4.4). Catalysed by adenylosuccinate synthase: purA (SMULJ23_1702).
Step 2: N6-(1,2-Dicarboxyethyl)-AMP => AMP. N6-(1,2-Dicarboxyethyl)-AMP <=> Fumarate + AMP (R01083, EC 4.3.2.2). Catalysed by adenylosuccinate lyase: purB (SMULJ23_0047).
Step 3: AMP <=> ADP. ATP + AMP <=> 2 ADP (R00127, EC 2.7.4.3). Catalysed by adenylate kinase: adk (SMULJ23_1752).
Step 4: ADP <=> ATP. Reaction R00331. No gene is listed for this step.

[Pyrimidine ribonucleotide biosynthesis, UMP => UDP/UTP,CDP/CTP (module M00052, partly present)]
Step 1: UMP <=> UDP. ATP + UMP <=> ADP + UDP (R00158, EC 2.7.4.22). Catalysed by uridylate kinase: pyrH (SMULJ23_0506).
Step 2: UDP <=> UTP. Reaction R00156. No gene is listed for this step.
Step 3: UTP => CTP. ATP + UTP + Ammonia <=> ADP + Orthophosphate + CTP (R00571, EC 6.3.4.2). Catalysed by CTP synthase: pyrG (SMULJ23_0078). Alternatively: ATP + UTP + L-Glutamine + H2O <=> ADP + Orthophosphate + CTP + L-Glutamate (R00573, EC 6.3.4.2). Catalysed by CTP synthase: pyrG.
Step 4: CTP <=> CDP. Reaction R00570. No gene is listed for this step.

[Further reactions]
* Adenosine => Inosine. Adenosine + H2O <=> Inosine + Ammonia (R01560, EC 3.5.4.4). Catalysed by adenosine deaminase: add (SMULJ23_0760).
* Inosine <=> Hypoxanthine. Inosine + Orthophosphate <=> Hypoxanthine + alpha-D-Ribose 1-phosphate (R01863, EC 2.4.2.1). Catalysed by purine-nucleoside phosphorylase: punA (SMULJ23_0824); purine-nucleoside phosphorylase: deoD (SMULJ23_0826).
* Guanosine <=> Guanine. Guanosine + Orthophosphate <=> Guanine + alpha-D-Ribose 1-phosphate (R02147, EC 2.4.2.1). Catalysed by purine-nucleoside phosphorylase: punA; purine-nucleoside phosphorylase: deoD.
* Adenine <=> AMP. AMP + Diphosphate <=> Adenine + 5-Phospho-alpha-D-ribose 1-diphosphate (R00190, EC 2.4.2.7). Catalysed by adenine phosphoribosyltransferase: aptA (SMULJ23_0648).
* Hypoxanthine => IMP. IMP + Diphosphate <=> Hypoxanthine + 5-Phospho-alpha-D-ribose 1-diphosphate (R01132, EC 2.4.2.8). Catalysed by hypoxanthine phosphoribosyltransferase: hprT (SMULJ23_0012).
* Deoxyguanosine <=> Guanine. Deoxyguanosine + Orthophosphate <=> Guanine + 2-Deoxy-D-ribose 1-phosphate (R01969, EC 2.4.2.1). Catalysed by purine-nucleoside phosphorylase: punA; purine-nucleoside phosphorylase: deoD.
* Guanine => GMP. GMP + Diphosphate <=> Guanine + 5-Phospho-alpha-D-ribose 1-diphosphate (R01229, EC 2.4.2.8). Catalysed by hypoxanthine phosphoribosyltransferase: hprT.
* dGMP <=> dGDP. ATP + dGMP <=> ADP + dGDP (R02090, EC 2.7.4.8). Catalysed by guanylate kinase: gmk.
* Uracil => UMP. UMP + Diphosphate <=> Uracil + 5-Phospho-alpha-D-ribose 1-diphosphate (R00966, EC 2.4.2.9). Catalysed by uracil phosphoribosyltransferase: upp (SMULJ23_0460); pyrimidine operon attenuation protein / uracil phosphoribosyltransferase: pyrR (SMULJ23_1156).
* Uridine => UMP. ATP + Uridine <=> ADP + UMP (R00964, EC 2.7.1.48). Catalysed by uridine kinase: urk (SMULJ23_0718).
* Uridine => UMP. GTP + Uridine <=> GDP + UMP (R00968, EC 2.7.1.48). Catalysed by uridine kinase: urk.
* Uridine <=> Uracil. Uridine + Orthophosphate <=> Uracil + alpha-D-Ribose 1-phosphate (R01876, EC 2.4.2.2). Catalysed by pyrimidine-nucleoside phosphorylase: pdp (SMULJ23_0915).
* Cytidine => CMP. ATP + Cytidine <=> ADP + CMP (R00513, EC 2.7.1.48). Catalysed by uridine kinase: urk.
* CMP <=> CDP. ATP + CMP <=> ADP + CDP (R00512, EC 2.7.4.25). Catalysed by CMP/dCMP kinase: cmk (SMULJ23_1304).
* Cytidine => CMP. GTP + Cytidine <=> GDP + CMP (R00517, EC 2.7.1.48). Catalysed by uridine kinase: urk.
* Cytidine => Uridine. Cytidine + H2O <=> Uridine + Ammonia (R01878, EC 3.5.4.5). Catalysed by cytidine deaminase: cdd (SMULJ23_0917).
* Cytidine <=> Cytosine. Cytidine + Orthophosphate <=> Cytosine + alpha-D-Ribose 1-phosphate (R02296, EC 2.4.2.2). Catalysed by pyrimidine-nucleoside phosphorylase: pdp.
* dCMP => dUMP. dCMP + H2O <=> dUMP + Ammonia (R01663, EC 3.5.4.12). Catalysed by dCMP deaminase: comEB (SMULJ23_0310).
* dUMP => dUDP. ATP + dUMP <=> ADP + dUDP (R02098, EC 2.7.4.9). Catalysed by dTMP kinase: kthY.
* Deoxyuridine => dUMP. ATP + Deoxyuridine <=> ADP + dUMP (R02099, EC 2.7.1.21). Catalysed by thymidine kinase: kitH (SMULJ23_0949).
* dCMP <=> dCDP. ATP + dCMP <=> ADP + dCDP (R01665, EC 2.7.4.25). Catalysed by CMP/dCMP kinase: cmk.
* Deoxycytidine => Deoxyuridine. Deoxycytidine + H2O <=> Deoxyuridine + Ammonia (R02485, EC 3.5.4.5). Catalysed by cytidine deaminase: cdd.
* Thymidine => dTMP. ATP + Thymidine <=> ADP + dTMP (R01567, EC 2.7.1.21). Catalysed by thymidine kinase: kitH.
* Thymidine <=> Thymine. Thymidine + Orthophosphate <=> Thymine + 2-Deoxy-D-ribose 1-phosphate (R01570, EC 2.4.2.2). Catalysed by pyrimidine-nucleoside phosphorylase: pdp.
* Adenosine <=> Adenine. Adenosine + Orthophosphate <=> Adenine + alpha-D-Ribose 1-phosphate (R01561, EC 2.4.2.1). Catalysed by purine-nucleoside phosphorylase: punA; purine-nucleoside phosphorylase: deoD.
* Xanthine => Xanthosine 5'-phosphate. Xanthosine 5'-phosphate + Diphosphate <=> Xanthine + 5-Phospho-alpha-D-ribose 1-diphosphate (R02142, EC 2.4.2.8). Catalysed by hypoxanthine phosphoribosyltransferase: hprT.
* Xanthosine <=> Xanthine. Xanthosine + Orthophosphate <=> Xanthine + alpha-D-Ribose 1-phosphate (R02297, EC 2.4.2.1). Catalysed by purine-nucleoside phosphorylase: punA; purine-nucleoside phosphorylase: deoD.
* ATP => dATP. ATP + Formate <=> dATP + CO2 + H2O (R11634, EC 1.1.98.6). Catalysed by ribonucleoside-triphosphate reductase (formate): nrdD (SMULJ23_1818).
* GTP => dGTP. GTP + Formate <=> dGTP + CO2 + H2O (R11633, EC 1.1.98.6). Catalysed by ribonucleoside-triphosphate reductase (formate): nrdD.
* UTP => dUTP. UTP + Formate <=> dUTP + CO2 + H2O (R11635, EC 1.1.98.6). Catalysed by ribonucleoside-triphosphate reductase (formate): nrdD.
* CTP => dCTP. CTP + Formate <=> dCTP + CO2 + H2O (R11636, EC 1.1.98.6). Catalysed by ribonucleoside-triphosphate reductase (formate): nrdD.
* XTP => Xanthosine 5'-phosphate. XTP + H2O <=> Xanthosine 5'-phosphate + Diphosphate (R02720, EC 3.6.1.66). Catalysed by XTP/dITP diphosphohydrolase: SMULJ23_0419.
* dITP => 2'-Deoxyinosine 5'-phosphate. dITP + H2O <=> 2'-Deoxyinosine 5'-phosphate + Diphosphate (R03531, EC 3.6.1.66). Catalysed by XTP/dITP diphosphohydrolase: SMULJ23_0419.
* Deoxyinosine <=> Hypoxanthine. Deoxyinosine + Orthophosphate <=> Hypoxanthine + 2-Deoxy-D-ribose 1-phosphate (R02748, EC 2.4.2.1). Catalysed by purine-nucleoside phosphorylase: punA; purine-nucleoside phosphorylase: deoD.
* dAMP <=> dADP. ATP + dAMP <=> ADP + dADP (R01547, EC 2.7.4.3). Catalysed by adenylate kinase: adk.
* Deoxyadenosine => Deoxyinosine. Deoxyadenosine + H2O <=> Deoxyinosine + Ammonia (R02556, EC 3.5.4.4). Catalysed by adenosine deaminase: add.
* Deoxyadenosine <=> Adenine. Deoxyadenosine + Orthophosphate <=> Adenine + 2-Deoxy-D-ribose 1-phosphate (R02557, EC 2.4.2.1). Catalysed by purine-nucleoside phosphorylase: punA; purine-nucleoside phosphorylase: deoD.
